One subsystem of Path2Models BMID000000141624, a genome-scale metabolic model of Caldivirga maquilingensis (strain ATCC 700844 / DSM 13496 / JCM 10307 / IC-167): 26 reactions and 47 genes.
The model assigns no subsystems; reactions are grouped by the KEGG pathway of their KEGG reaction, so a group may be only a fragment of its pathway. Arrows are two-way because the pipeline did not curate directions.

reaction | equation | compartment | EC | gene rule | PMID
selenophosphate:L-seryl-tRNASec selenium transferase | H(+) + phosphate + L-selenocysteinyl-tRNA(Sec) <=> selenophosphate + L-seryl-tRNA(Sec) | intracellular | 2.9.1.1 | CMAQ_RS05850 [Cmaq_1144] | -
L-serine:tRNASec ligase (AMP-forming) | H(+) + ATP + L-serine + tRNA(Sec) <=> diphosphate(3-) + AMP + L-seryl-tRNA(Sec) | intracellular | 6.1.1.11 | serS [Cmaq_0885] or MetaCyc_GH9M_905_MONOMER | -
L-glutamate:tRNA(Glu) ligase (AMP-forming) | ATP + L-glutamate + tRNA(Glu) <=> diphosphate(3-) + AMP + L-glutamyl-tRNA(Glu) | intracellular | 6.1.1.17, 6.1.1.24 | CMAQ_RS07890 [Cmaq_1533] or MetaCyc_GH9M_1570_MONOMER | -
Glu-tRNA(Gln):L-glutamine amido-ligase(ADP-forming) | H2O + ATP + L-glutamine zwitterion + L-glutamyl-tRNA(Glu) <=> 2 H(+) + ADP + L-glutamate + Gln-tRNA(Gln) + phosphate | intracellular | 6.3.5.7 | gatE [Cmaq_1558] or gatD [Cmaq_1797] or MetaCyc_GH9M_1595_MONOMER or MetaCyc_GH9M_1837_MONOMER | -
L-Glutamine:tRNA(Gln) ligase (AMP-forming) | H(+) + diphosphate(3-) + AMP + Gln-tRNA(Gln) <=> ATP + L-glutamine zwitterion + tRNA(Gln) | intracellular | 6.1.1.18 | - | -
Asp-tRNA(Asn):L-glutamine amido-ligase (ADP-forming) | H2O + ATP + L-glutamine zwitterion + L-aspartyl-tRNA(Asn) <=> 2 H(+) + ADP + L-glutamate + Asn-tRNA(Asn) + phosphate | intracellular | 6.3.5.6 | MetaCyc_GH9M_1595_MONOMER or MetaCyc_GH9M_1837_MONOMER | -
L-Asparagine:tRNA(Asn) ligase (AMP-forming) | H(+) + diphosphate(3-) + AMP + Asn-tRNA(Asn) <=> L-asparagine zwitterion + ATP + tRNA(Asn) | intracellular | 6.1.1.22 | CMAQ_RS00330 [Cmaq_0064] or asnS [Cmaq_1885] or MetaCyc_GH9M_1928_MONOMER | -
L-Aspartate:tRNAAsp ligase (AMP-forming) | ATP + L-aspartate(1-) + tRNA(Asn) <=> diphosphate(3-) + AMP + L-aspartyl-tRNA(Asn) | intracellular | 6.1.1.-, 6.1.1.23 | MetaCyc_GH9M_764_MONOMER | -
L-Aspartate:tRNA(Asp) ligase (AMP-forming) | ATP + L-aspartate(1-) + tRNA(Asp) <=> diphosphate(3-) + AMP + L-aspartyl-tRNA(Asn) | intracellular | 6.1.1.12, 6.1.1.23 | aspS [Cmaq_0746] or MetaCyc_GH9M_764_MONOMER | -
L-Isoleucine:tRNA(Ile) ligase (AMP-forming) | H(+) + diphosphate(3-) + AMP + L-isoleucyl-tRNA(Ile) <=> L-isoleucine zwitterion + ATP + tRNA(Ile) | intracellular | 6.1.1.5 | ileS [Cmaq_1197] or MetaCyc_GH9M_1225_MONOMER | -
L-Histidine:tRNA(His) ligase (AMP-forming) | H(+) + diphosphate(3-) + AMP + L-histidyl-tRNA(His) <=> L-histidine zwitterion + ATP + tRNA(His) | intracellular | 6.1.1.21 | hisS [Cmaq_0658] or MetaCyc_GH9M_673_MONOMER | -
L-Phenylalanine:tRNA(Ala) ligase (AMP-forming) | H(+) + diphosphate(3-) + AMP + L-phenylalanyl-tRNA(Phe) <=> ATP + tRNA(Phe) + L-phenylalanine | intracellular | 6.1.1.20 | pheT [Cmaq_0607] or pheS [Cmaq_0608] or MetaCyc_GH9M_621_MONOMER or MetaCyc_GH9M_622_MONOMER | -
L-Arginine:tRNA(Arg) ligase (AMP-forming) | 2 H(+) + diphosphate(3-) + AMP + Arg-tRNA(Arg) <=> ATP + L-argininium(1+) + tRNA(Arg) | intracellular | 6.1.1.19 | CMAQ_RS05195 [Cmaq_1017] or MetaCyc_GH9M_1039_MONOMER | -
L-Cysteine:tRNA(Cys) ligase (AMP-forming) | H(+) + ATP + L-cysteine zwitterion + tRNA(Cys) <=> diphosphate(3-) + AMP + L-cysteinyl-tRNA(Cys) | intracellular | 6.1.1.16 | cysS [Cmaq_0825] or MetaCyc_GH9M_845_MONOMER | -
glycine:tRNA(Gly) ligase (AMP-forming) | H(+) + diphosphate(3-) + AMP + glycyl-tRNA(Gly) <=> glycine + ATP + tRNA(Gly) | intracellular | 6.1.1.14 | glyS [Cmaq_0336] or MetaCyc_GH9M_344_MONOMER | -
L-Serine:tRNA(Ser) ligase (AMP-forming) | H(+) + diphosphate(3-) + AMP + L-seryl-tRNA(Ser) <=> ATP + L-serine + tRNA(Ser) | intracellular | 6.1.1.11 | serS [Cmaq_0885] or MetaCyc_GH9M_905_MONOMER | -
L-Methionine:tRNAMet ligase (AMP-forming) | H(+) + diphosphate(3-) + AMP + Met-tRNA(Met) <=> ATP + L-methionine zwitterion + tRNA(Met) | intracellular | 6.1.1.10 | metG [Cmaq_0136] or MetaCyc_GH9M_670_MONOMER or MetaCyc_GH9M_141_MONOMER | -
L-Valine:tRNAVal ligase (AMP-forming) | H(+) + diphosphate(3-) + AMP + L-valyl-tRNA(Val) <=> L-valine zwitterion + ATP + tRNA(Val) | intracellular | 6.1.1.9 | CMAQ_RS00860 [Cmaq_0166] or MetaCyc_GH9M_172_MONOMER | -
L-Alanine:tRNA(Ala) ligase (AMP-forming) | H(+) + diphosphate(3-) + AMP + Ala-tRNA(Ala) <=> ATP + L-alanine zwitterion + tRNA(Ala) | intracellular | 6.1.1.7 | alaS [Cmaq_1898] or MetaCyc_GH9M_1941_MONOMER | -
L-Lysine:tRNALys ligase (AMP-forming) | H(+) + ATP + L-lysinium(1+) + MNXM95609 <=> diphosphate(3-) + AMP + L-lysyl-tRNA(Lys) | intracellular | 6.1.1.6 | lysS [Cmaq_1187] or MetaCyc_GH9M_1214_MONOMER | -
L-Leucine:tRNA(Leu) ligase (AMP-forming) | H(+) + diphosphate(3-) + AMP + Leu-tRNA(Leu) <=> L-leucine zwitterion + ATP + tRNA(Leu) | intracellular | 6.1.1.4 | leuS [Cmaq_1960] or MetaCyc_GH9M_2005_MONOMER | -
L-Threonine:tRNA(Thr) ligase (AMP-forming) | H(+) + diphosphate(3-) + AMP + L-threonyl-tRNA(Thr) <=> L-threonine zwitterion + ATP + tRNA(Thr) | intracellular | 6.1.1.3 | CMAQ_RS02520 [Cmaq_0493] or MetaCyc_GH9M_505_MONOMER | -
L-Tryptophan -tRNA(Trp) ligase (AMP-forming) | H(+) + diphosphate(3-) + AMP + L-tryptophyl-tRNA(Trp) <=> ATP + tRNA(Trp) + L-tryptophan zwitterion | intracellular | 6.1.1.2 | CMAQ_RS09985 [Cmaq_1942] or MetaCyc_GH9M_1985_MONOMER | -
L-Tyrosine:tRNA(Tyr) ligase (AMP-forming) | H(+) + diphosphate(3-) + AMP + L-tyrosyl-tRNA(Tyr) <=> ATP + L-tyrosine zwitterion + tRNA(Tyr) | intracellular | 6.1.1.1 | CMAQ_RS04555 [Cmaq_0894] or MetaCyc_GH9M_914_MONOMER | -
L-proline:tRNA(Pro) ligase (AMP-forming) | H(+) + diphosphate(3-) + AMP + L-prolyl-tRNA(Pro) <=> L-proline + ATP + tRNA(Pro) | intracellular | 6.1.1.15 | proS [Cmaq_1972] or MetaCyc_GH9M_2018_MONOMER | -
L-Glutamate:tRNA(Gln) ligase (AMP-forming) | H(+) + ATP + tRNA(Gln) + L-glutamate <=> diphosphate(3-) + AMP + L-glutamyl-tRNA(Glu) | intracellular | 6.1.1.24 | MetaCyc_GH9M_1570_MONOMER | -

Genes: CMAQ_RS05850, CMAQ_RS07890, MetaCyc_GH9M_1570_MONOMER, ileS, MetaCyc_GH9M_1225_MONOMER, CMAQ_RS00330, asnS, MetaCyc_GH9M_1928_MONOMER, hisS, MetaCyc_GH9M_673_MONOMER, pheT, pheS, MetaCyc_GH9M_621_MONOMER, MetaCyc_GH9M_622_MONOMER, CMAQ_RS05195, MetaCyc_GH9M_1039_MONOMER, cysS, MetaCyc_GH9M_845_MONOMER, glyS, MetaCyc_GH9M_344_MONOMER, aspS, MetaCyc_GH9M_764_MONOMER, serS, MetaCyc_GH9M_905_MONOMER, metG, MetaCyc_GH9M_670_MONOMER, MetaCyc_GH9M_141_MONOMER, CMAQ_RS00860, MetaCyc_GH9M_172_MONOMER, alaS, MetaCyc_GH9M_1941_MONOMER, lysS, MetaCyc_GH9M_1214_MONOMER, leuS, MetaCyc_GH9M_2005_MONOMER, CMAQ_RS02520, MetaCyc_GH9M_505_MONOMER, CMAQ_RS09985, MetaCyc_GH9M_1985_MONOMER, CMAQ_RS04555, MetaCyc_GH9M_914_MONOMER, proS, MetaCyc_GH9M_2018_MONOMER, gatE, gatD, MetaCyc_GH9M_1595_MONOMER, MetaCyc_GH9M_1837_MONOMER

Subsystem: Aminoacyl-tRNA biosynthesis